Reactions with no subsystem in an organism or community that the file does not name (part 54 of 113)
Subsystem of modelKMX_BGL (edkerk/pcSecYeastSpecies), a genome-scale metabolic model of an organism or community that the file does not name. It holds 17128 reactions and 738 genes.

- KLMA 80180 folding -> r 0335 2 fwd complex in the cytoplasm. r_0335_2_fwd_complex_formation, no gene assigned.
- KLMA 80180 folding -> r 0335 2 rvs complex in the cytoplasm. r_0335_2_rvs_complex_formation, no gene assigned.
- KLMA 30577 folding -> r 0336 1 fwd complex in the cytoplasm. r_0336_1_fwd_complex_formation, no gene assigned.
- KLMA 30577 folding -> r 0336 1 rvs complex in the cytoplasm. r_0336_1_rvs_complex_formation, no gene assigned.
- KLMA 10683 folding -> r 0336 2 fwd complex in the cytoplasm. r_0336_2_fwd_complex_formation, no gene assigned.
- KLMA 10683 folding -> r 0336 2 rvs complex in the cytoplasm. r_0336_2_rvs_complex_formation, no gene assigned.
- KLMA 20619 folding -> r 0336 3 fwd complex in the cytoplasm. r_0336_3_fwd_complex_formation, no gene assigned.
- KLMA 20619 folding -> r 0336 3 rvs complex in the cytoplasm. r_0336_3_rvs_complex_formation, no gene assigned.
- KLMA 30016 folding -> r 0336 4 fwd complex in the cytoplasm. r_0336_4_fwd_complex_formation, no gene assigned.
- KLMA 30016 folding -> r 0336 4 rvs complex in the cytoplasm. r_0336_4_rvs_complex_formation, no gene assigned.
- KLMA 70183 folding -> r 0340 complex in the cytoplasm. r_0340_complex_formation, no gene assigned.
- KLMA 80412 folding -> r 0341 complex in the cytoplasm. r_0341_complex_formation, no gene assigned.
- KLMA 50161 folding -> r 0343 complex in the cytoplasm. r_0343_complex_formation, no gene assigned.
- KLMA 20619 folding -> r 0344 1 fwd complex in the cytoplasm. r_0344_1_fwd_complex_formation, no gene assigned.
- KLMA 20619 folding -> r 0344 1 rvs complex in the cytoplasm. r_0344_1_rvs_complex_formation, no gene assigned.
- KLMA 30016 folding -> r 0344 2 fwd complex in the cytoplasm. r_0344_2_fwd_complex_formation, no gene assigned.
- KLMA 30016 folding -> r 0344 2 rvs complex in the cytoplasm. r_0344_2_rvs_complex_formation, no gene assigned.
- KLMA 40102 folding -> r 0345 1 complex in the cytoplasm. r_0345_1_complex_formation, no gene assigned.
- KLMA 40220 folding -> r 0345 2 complex in the cytoplasm. r_0345_2_complex_formation, no gene assigned.
- KLMA 80306 folding -> r 0345 3 complex in the cytoplasm. r_0345_3_complex_formation, no gene assigned.
- KLMA 80339 folding -> r 0345 5 complex in the cytoplasm. r_0345_5_complex_formation, no gene assigned.
- KLMA 60425 folding -> r 0345 6 complex in the cytoplasm. r_0345_6_complex_formation, no gene assigned.
- KLMA 50217 folding -> r 0346 complex in the cytoplasm. r_0346_complex_formation, no gene assigned.
- KLMA 60451 folding -> r 0348 2 complex in the cytoplasm. r_0348_2_complex_formation, no gene assigned.
- KLMA 60413 folding -> r 0349 2 complex in the cytoplasm. r_0349_2_complex_formation, no gene assigned.
- KLMA 60415 folding -> r 0349 3 complex in the cytoplasm. r_0349_3_complex_formation, no gene assigned.
- KLMA 60413 folding -> r 0351 2 complex in the cytoplasm. r_0351_2_complex_formation, no gene assigned.
- KLMA 60415 folding -> r 0351 3 complex in the cytoplasm. r_0351_3_complex_formation, no gene assigned.
- KLMA 50492 folding -> r 0358 complex in the cytoplasm. r_0358_complex_formation, no gene assigned.
- KLMA 50022 folding -> r 0359 1 complex in the cytoplasm. r_0359_1_complex_formation, no gene assigned.
- KLMA 40231 folding -> r 0360 complex in the cytoplasm. r_0360_complex_formation, no gene assigned.
- KLMA 50492 folding -> r 0364 complex in the cytoplasm. r_0364_complex_formation, no gene assigned.
- KLMA 50022 folding -> r 0365 1 fwd complex in the cytoplasm. r_0365_1_fwd_complex_formation, no gene assigned.
- KLMA 50022 folding -> r 0365 1 rvs complex in the cytoplasm. r_0365_1_rvs_complex_formation, no gene assigned.
- KLMA 40044 folding -> r 0371 complex in the cytoplasm. r_0371_complex_formation, no gene assigned.
- KLMA 40231 folding -> r 0372 complex in the cytoplasm. r_0372_complex_formation, no gene assigned.
- KLMA 40194 folding -> r 0396 complex in the cytoplasm. r_0396_complex_formation, no gene assigned.
- KLMA 40194 folding -> r 0397 complex in the cytoplasm. r_0397_complex_formation, no gene assigned.
- KLMA 30009 folding -> r 0399 complex in the cytoplasm. r_0399_complex_formation, no gene assigned.
- KLMA 60006 folding -> r 0400 1 complex in the cytoplasm. r_0400_1_complex_formation, no gene assigned.
- KLMA 80180 folding -> r 0400 2 complex in the cytoplasm. r_0400_2_complex_formation, no gene assigned.
- KLMA 20679 folding -> r 0404 4 complex in the cytoplasm. r_0404_4_complex_formation, no gene assigned.
- KLMA 20679 folding -> r 0405 3 complex in the cytoplasm. r_0405_3_complex_formation, no gene assigned.
- KLMA 20679 folding -> r 0406 3 complex in the cytoplasm. r_0406_3_complex_formation, no gene assigned.
- KLMA 10783 folding -> r 0410 complex in the cytoplasm. r_0410_complex_formation, no gene assigned.
- KLMA 10783 folding -> r 0411 complex in the cytoplasm. r_0411_complex_formation, no gene assigned.
- KLMA 80149 folding -> r 0412 fwd complex in the cytoplasm. r_0412_fwd_complex_formation, no gene assigned.
- KLMA 80149 folding -> r 0412 rvs complex in the cytoplasm. r_0412_rvs_complex_formation, no gene assigned.
- KLMA 80149 folding -> r 0413 fwd complex in the cytoplasm. r_0413_fwd_complex_formation, no gene assigned.
- KLMA 80149 folding -> r 0413 rvs complex in the cytoplasm. r_0413_rvs_complex_formation, no gene assigned.
- KLMA 10673 folding -> r 0414 1 complex in the cytoplasm. r_0414_1_complex_formation, no gene assigned.
- KLMA 20407 folding -> r 0414 2 complex in the cytoplasm. r_0414_2_complex_formation, no gene assigned.
- KLMA 10673 folding -> r 0415 1 complex in the cytoplasm. r_0415_1_complex_formation, no gene assigned.
- KLMA 20407 folding -> r 0415 2 complex in the cytoplasm. r_0415_2_complex_formation, no gene assigned.
- KLMA 50113 folding -> r 0440 5 complex in the cytoplasm. r_0440_5_complex_formation, no gene assigned.
- KLMA 50113 folding -> r 0441 2 complex in the cytoplasm. r_0441_2_complex_formation, no gene assigned.
- KLMA 60219 folding -> r 0442 complex in the cytoplasm. r_0442_complex_formation, no gene assigned.
- KLMA 30227 folding -> r 0443 complex in the cytoplasm. r_0443_complex_formation, no gene assigned.
- KLMA 20165 folding -> r 0446 1 complex in the cytoplasm. r_0446_1_complex_formation, no gene assigned.
- KLMA 70014 folding -> r 0447 complex in the cytoplasm. r_0447_complex_formation, no gene assigned.
- KLMA 30643 folding -> r 0448 1 complex in the cytoplasm. r_0448_1_complex_formation, no gene assigned.
- KLMA 60427 folding -> r 0449 1 complex in the cytoplasm. r_0449_1_complex_formation, no gene assigned.
- KLMA 60464 folding -> r 0449 2 complex in the cytoplasm. r_0449_2_complex_formation, no gene assigned.
- KLMA 40587 folding -> r 0450 1 complex in the cytoplasm. r_0450_1_complex_formation, no gene assigned.
- KLMA 40502 folding -> r 0450 3 complex in the cytoplasm. r_0450_3_complex_formation, no gene assigned.
- KLMA 60406 folding -> r 0451 1 complex in the cytoplasm. r_0451_1_complex_formation, no gene assigned.
- KLMA 30588 folding -> r 0451 2 complex in the cytoplasm. r_0451_2_complex_formation, no gene assigned.
- KLMA 10663 folding -> r 0453 fwd complex in the cytoplasm. r_0453_fwd_complex_formation, no gene assigned.
- KLMA 10663 folding -> r 0453 rvs complex in the cytoplasm. r_0453_rvs_complex_formation, no gene assigned.
- KLMA 40571 folding -> r 0454 complex in the cytoplasm. r_0454_complex_formation, no gene assigned.
- KLMA 20110 folding -> r 0455 1 complex in the cytoplasm. r_0455_1_complex_formation, no gene assigned.
- KLMA 40556 folding -> r 0455 7 complex in the cytoplasm. r_0455_7_complex_formation, no gene assigned.
- KLMA 30071 folding -> r 0455 8 complex in the cytoplasm. r_0455_8_complex_formation, no gene assigned.
- KLMA 30042 folding -> r 0456 2 complex in the cytoplasm. r_0456_2_complex_formation, no gene assigned.
- KLMA 60219 folding -> r 0457 complex in the cytoplasm. r_0457_complex_formation, no gene assigned.
- KLMA 30227 folding -> r 0458 complex in the cytoplasm. r_0458_complex_formation, no gene assigned.
- KLMA 10818 folding -> r 0459 complex in the cytoplasm. r_0459_complex_formation, no gene assigned.
- KLMA 30070 folding -> r 0461 complex in the cytoplasm. r_0461_complex_formation, no gene assigned.
- KLMA 80061 folding -> r 0462 complex in the cytoplasm. r_0462_complex_formation, no gene assigned.
- KLMA 30042 folding -> r 0464 2 complex in the cytoplasm. r_0464_2_complex_formation, no gene assigned.
- KLMA 10505 folding -> r 0467 complex in the cytoplasm. r_0467_complex_formation, no gene assigned.
- KLMA 30075 folding -> r 0468 complex in the cytoplasm. r_0468_complex_formation, no gene assigned.
- KLMA 30643 folding -> r 0469 1 complex in the cytoplasm. r_0469_1_complex_formation, no gene assigned.
- KLMA 40081 folding -> r 0470 fwd complex in the cytoplasm. r_0470_fwd_complex_formation, no gene assigned.
- KLMA 40081 folding -> r 0470 rvs complex in the cytoplasm. r_0470_rvs_complex_formation, no gene assigned.
- KLMA 50183 folding -> r 0471 fwd complex in the cytoplasm. r_0471_fwd_complex_formation, no gene assigned.
- KLMA 50183 folding -> r 0471 rvs complex in the cytoplasm. r_0471_rvs_complex_formation, no gene assigned.
- KLMA 40502 folding -> r 0472 2 complex in the cytoplasm. r_0472_2_complex_formation, no gene assigned.
- KLMA 50610 folding -> r 0473 complex in the cytoplasm. r_0473_complex_formation, no gene assigned.
- KLMA 30643 folding -> r 0474 1 complex in the cytoplasm. r_0474_1_complex_formation, no gene assigned.
- KLMA 40587 folding -> r 0475 1 complex in the cytoplasm. r_0475_1_complex_formation, no gene assigned.
- KLMA 40502 folding -> r 0475 3 complex in the cytoplasm. r_0475_3_complex_formation, no gene assigned.
- KLMA 60406 folding -> r 0478 1 complex in the cytoplasm. r_0478_1_complex_formation, no gene assigned.
- KLMA 30588 folding -> r 0478 2 complex in the cytoplasm. r_0478_2_complex_formation, no gene assigned.
- KLMA 10747 folding -> r 0479 complex in the cytoplasm. r_0479_complex_formation, no gene assigned.
- KLMA 20165 folding -> r 0480 1 fwd complex in the cytoplasm. r_0480_1_fwd_complex_formation, no gene assigned.
- KLMA 20165 folding -> r 0480 1 rvs complex in the cytoplasm. r_0480_1_rvs_complex_formation, no gene assigned.
- KLMA 50317 folding -> r 0480 3 fwd complex in the cytoplasm. r_0480_3_fwd_complex_formation, no gene assigned.
- KLMA 50317 folding -> r 0480 3 rvs complex in the cytoplasm. r_0480_3_rvs_complex_formation, no gene assigned.
- KLMA 30705 folding -> r 0481 1 complex in the cytoplasm. r_0481_1_complex_formation, no gene assigned.
- KLMA 30405 folding -> r 0481 2 complex in the cytoplasm. r_0481_2_complex_formation, no gene assigned.
- KLMA 70249 folding -> r 0482 fwd complex in the cytoplasm. r_0482_fwd_complex_formation, no gene assigned.
- KLMA 70249 folding -> r 0482 rvs complex in the cytoplasm. r_0482_rvs_complex_formation, no gene assigned.
- KLMA 50613 folding -> r 0484 complex in the cytoplasm. r_0484_complex_formation, no gene assigned.
- KLMA 30042 folding -> r 0485 2 complex in the cytoplasm. r_0485_2_complex_formation, no gene assigned.
- KLMA 70249 folding -> r 0486 fwd complex in the cytoplasm. r_0486_fwd_complex_formation, no gene assigned.
- KLMA 70249 folding -> r 0486 rvs complex in the cytoplasm. r_0486_rvs_complex_formation, no gene assigned.
- KLMA 30643 folding -> r 0487 1 complex in the cytoplasm. r_0487_1_complex_formation, no gene assigned.
- KLMA 70249 folding -> r 0488 complex in the cytoplasm. r_0488_complex_formation, no gene assigned.
- KLMA 30643 folding -> r 0491 1 complex in the cytoplasm. r_0491_1_complex_formation, no gene assigned.
- KLMA 40502 folding -> r 0493 2 complex in the cytoplasm. r_0493_2_complex_formation, no gene assigned.
- KLMA 70249 folding -> r 0494 complex in the cytoplasm. r_0494_complex_formation, no gene assigned.
- KLMA 70249 folding -> r 0495 complex in the cytoplasm. r_0495_complex_formation, no gene assigned.
- KLMA 40512 folding -> r 0496 complex in the cytoplasm. r_0496_complex_formation, no gene assigned.
- KLMA 30705 folding -> r 0498 1 complex in the cytoplasm. r_0498_1_complex_formation, no gene assigned.
- KLMA 30405 folding -> r 0498 2 complex in the cytoplasm. r_0498_2_complex_formation, no gene assigned.
- KLMA 70249 folding -> r 0499 complex in the cytoplasm. r_0499_complex_formation, no gene assigned.
- KLMA 30643 folding -> r 0500 1 complex in the cytoplasm. r_0500_1_complex_formation, no gene assigned.
- KLMA 30042 folding -> r 0501 2 complex in the cytoplasm. r_0501_2_complex_formation, no gene assigned.
- KLMA 70249 folding -> r 0502 complex in the cytoplasm. r_0502_complex_formation, no gene assigned.
- KLMA 30042 folding -> r 0504 2 complex in the cytoplasm. r_0504_2_complex_formation, no gene assigned.
- KLMA 30697 folding -> r 0505 complex in the cytoplasm. r_0505_complex_formation, no gene assigned.
- KLMA 30697 folding -> r 0506 complex in the cytoplasm. r_0506_complex_formation, no gene assigned.
- KLMA 20598 folding -> r 0507 complex in the cytoplasm. r_0507_complex_formation, no gene assigned.
- KLMA 30697 folding -> r 0508 1 complex in the cytoplasm. r_0508_1_complex_formation, no gene assigned.
- KLMA 30650 folding -> r 0508 2 complex in the cytoplasm. r_0508_2_complex_formation, no gene assigned.
- KLMA 40587 folding -> r 0509 complex in the cytoplasm. r_0509_complex_formation, no gene assigned.
- KLMA 50283 folding -> r 0510 complex in the cytoplasm. r_0510_complex_formation, no gene assigned.
- KLMA 30075 folding -> r 0511 fwd complex in the cytoplasm. r_0511_fwd_complex_formation, no gene assigned.
- KLMA 30075 folding -> r 0511 rvs complex in the cytoplasm. r_0511_rvs_complex_formation, no gene assigned.
- KLMA 40081 folding -> r 0512 complex in the cytoplasm. r_0512_complex_formation, no gene assigned.
- KLMA 60206 folding -> r 0514 fwd complex in the cytoplasm. r_0514_fwd_complex_formation, no gene assigned.
- KLMA 60206 folding -> r 0514 rvs complex in the cytoplasm. r_0514_rvs_complex_formation, no gene assigned.
- KLMA 10663 folding -> r 0519 fwd complex in the cytoplasm. r_0519_fwd_complex_formation, no gene assigned.
- KLMA 10663 folding -> r 0519 rvs complex in the cytoplasm. r_0519_rvs_complex_formation, no gene assigned.
- KLMA 10663 folding -> r 0520 fwd complex in the cytoplasm. r_0520_fwd_complex_formation, no gene assigned.
- KLMA 10663 folding -> r 0520 rvs complex in the cytoplasm. r_0520_rvs_complex_formation, no gene assigned.
- KLMA 40365 folding -> r 0521 complex in the cytoplasm. r_0521_complex_formation, no gene assigned.
- KLMA 40365 folding -> r 0522 complex in the cytoplasm. r_0522_complex_formation, no gene assigned.
- KLMA 30643 folding -> r 0525 1 complex in the cytoplasm. r_0525_1_complex_formation, no gene assigned.
- KLMA 50229 folding -> r 0526 1 complex in the cytoplasm. r_0526_1_complex_formation, no gene assigned.
- KLMA 60464 folding -> r 0526 2 complex in the cytoplasm. r_0526_2_complex_formation, no gene assigned.
- KLMA 50229 folding -> r 0528 1 complex in the cytoplasm. r_0528_1_complex_formation, no gene assigned.
- KLMA 60464 folding -> r 0528 2 complex in the cytoplasm. r_0528_2_complex_formation, no gene assigned.
- KLMA 50229 folding -> r 0529 1 complex in the cytoplasm. r_0529_1_complex_formation, no gene assigned.
- KLMA 60464 folding -> r 0529 2 complex in the cytoplasm. r_0529_2_complex_formation, no gene assigned.
- KLMA 60286 folding + KLMA 80178 folding -> r 0533 1 complex in the cytoplasm. r_0533_1_complex_formation, no gene assigned.
- KLMA 60286 folding + KLMA 80178 folding -> r 0534 1 complex in the cytoplasm. r_0534_1_complex_formation, no gene assigned.
- KLMA 30042 folding -> r 0535 2 complex in the cytoplasm. r_0535_2_complex_formation, no gene assigned.
- KLMA 50229 folding -> r 0536 1 complex in the cytoplasm. r_0536_1_complex_formation, no gene assigned.
- KLMA 60464 folding -> r 0536 2 complex in the cytoplasm. r_0536_2_complex_formation, no gene assigned.
- KLMA 30643 folding -> r 0537 1 complex in the cytoplasm. r_0537_1_complex_formation, no gene assigned.
- KLMA 50229 folding -> r 0538 1 complex in the cytoplasm. r_0538_1_complex_formation, no gene assigned.
- KLMA 60464 folding -> r 0538 2 complex in the cytoplasm. r_0538_2_complex_formation, no gene assigned.
- KLMA 10731 folding -> r 0539 complex in the cytoplasm. r_0539_complex_formation, no gene assigned.
- KLMA 10735 folding -> r 0540 complex in the cytoplasm. r_0540_complex_formation, no gene assigned.
- KLMA 50229 folding -> r 0541 1 complex in the cytoplasm. r_0541_1_complex_formation, no gene assigned.
- KLMA 60464 folding -> r 0541 2 complex in the cytoplasm. r_0541_2_complex_formation, no gene assigned.
- KLMA 50229 folding -> r 0542 1 complex in the cytoplasm. r_0542_1_complex_formation, no gene assigned.
- KLMA 60464 folding -> r 0542 2 complex in the cytoplasm. r_0542_2_complex_formation, no gene assigned.
- KLMA 50229 folding -> r 0543 1 complex in the cytoplasm. r_0543_1_complex_formation, no gene assigned.
- KLMA 60464 folding -> r 0543 2 complex in the cytoplasm. r_0543_2_complex_formation, no gene assigned.
- KLMA 80334 folding -> r 0544 complex in the cytoplasm. r_0544_complex_formation, no gene assigned.
- KLMA 60286 folding -> r 0546 1 complex in the cytoplasm. r_0546_1_complex_formation, no gene assigned.
- KLMA 80178 folding -> r 0546 2 complex in the cytoplasm. r_0546_2_complex_formation, no gene assigned.
- KLMA 50229 folding -> r 0547 1 complex in the cytoplasm. r_0547_1_complex_formation, no gene assigned.
- KLMA 60464 folding -> r 0547 2 complex in the cytoplasm. r_0547_2_complex_formation, no gene assigned.
- KLMA 50229 folding -> r 0548 1 complex in the cytoplasm. r_0548_1_complex_formation, no gene assigned.
- KLMA 60464 folding -> r 0548 2 complex in the cytoplasm. r_0548_2_complex_formation, no gene assigned.
- KLMA 30643 folding -> r 0549 1 complex in the cytoplasm. r_0549_1_complex_formation, no gene assigned.
- KLMA 20752 folding -> r 0550 complex in the cytoplasm. r_0550_complex_formation, no gene assigned.
- KLMA 30643 folding -> r 0551 1 complex in the cytoplasm. r_0551_1_complex_formation, no gene assigned.
- KLMA 40365 folding -> r 0552 fwd complex in the cytoplasm. r_0552_fwd_complex_formation, no gene assigned.
- KLMA 40365 folding -> r 0552 rvs complex in the cytoplasm. r_0552_rvs_complex_formation, no gene assigned.
- KLMA 60464 folding -> r 0553 complex in the cytoplasm. r_0553_complex_formation, no gene assigned.
- KLMA 10832 folding -> r 0554 1 fwd complex in the cytoplasm. r_0554_1_fwd_complex_formation, no gene assigned.
- KLMA 10832 folding -> r 0554 1 rvs complex in the cytoplasm. r_0554_1_rvs_complex_formation, no gene assigned.
- KLMA 10731 folding -> r 0555 1 fwd complex in the cytoplasm. r_0555_1_fwd_complex_formation, no gene assigned.
- KLMA 10731 folding -> r 0555 1 rvs complex in the cytoplasm. r_0555_1_rvs_complex_formation, no gene assigned.
- KLMA 10587 folding -> r 0555 2 fwd complex in the cytoplasm. r_0555_2_fwd_complex_formation, no gene assigned.
- KLMA 10587 folding -> r 0555 2 rvs complex in the cytoplasm. r_0555_2_rvs_complex_formation, no gene assigned.
- KLMA 50565 folding -> r 0556 complex in the cytoplasm. r_0556_complex_formation, no gene assigned.
- KLMA 50229 folding -> r 0557 1 complex in the cytoplasm. r_0557_1_complex_formation, no gene assigned.
- KLMA 60464 folding -> r 0557 2 complex in the cytoplasm. r_0557_2_complex_formation, no gene assigned.
- KLMA 60286 folding -> r 0558 1 fwd complex in the cytoplasm. r_0558_1_fwd_complex_formation, no gene assigned.
- KLMA 60286 folding -> r 0558 1 rvs complex in the cytoplasm. r_0558_1_rvs_complex_formation, no gene assigned.
- KLMA 80178 folding -> r 0558 2 fwd complex in the cytoplasm. r_0558_2_fwd_complex_formation, no gene assigned.
- KLMA 80178 folding -> r 0558 2 rvs complex in the cytoplasm. r_0558_2_rvs_complex_formation, no gene assigned.
- KLMA 10633 folding -> r 0558 4 fwd complex in the cytoplasm. r_0558_4_fwd_complex_formation, no gene assigned.
- KLMA 10633 folding -> r 0558 4 rvs complex in the cytoplasm. r_0558_4_rvs_complex_formation, no gene assigned.
- KLMA 60077 folding + KLMA 10682 folding -> r 0559 1 complex in the cytoplasm. r_0559_1_complex_formation, no gene assigned.
- KLMA 10682 folding -> r 0559 2 complex in the cytoplasm. r_0559_2_complex_formation, no gene assigned.
- KLMA 50048 folding -> r 0563 1 complex in the cytoplasm. r_0563_1_complex_formation, no gene assigned.
- KLMA 70170 folding -> r 0563 2 complex in the cytoplasm. r_0563_2_complex_formation, no gene assigned.
- KLMA 30199 folding -> r 0563 3 complex in the cytoplasm. r_0563_3_complex_formation, no gene assigned.
- KLMA 50229 folding -> r 0564 1 complex in the cytoplasm. r_0564_1_complex_formation, no gene assigned.
- KLMA 60464 folding -> r 0564 2 complex in the cytoplasm. r_0564_2_complex_formation, no gene assigned.
- KLMA 10663 folding -> r 0566 complex in the cytoplasm. r_0566_complex_formation, no gene assigned.
- KLMA 10663 folding -> r 0567 complex in the cytoplasm. r_0567_complex_formation, no gene assigned.
- KLMA 50226 folding -> r 0568 complex in the cytoplasm. r_0568_complex_formation, no gene assigned.
- KLMA 50229 folding -> r 0570 1 complex in the cytoplasm. r_0570_1_complex_formation, no gene assigned.
- KLMA 60464 folding -> r 0570 2 complex in the cytoplasm. r_0570_2_complex_formation, no gene assigned.
- KLMA 50229 folding -> r 0571 1 complex in the cytoplasm. r_0571_1_complex_formation, no gene assigned.
- KLMA 60464 folding -> r 0571 2 complex in the cytoplasm. r_0571_2_complex_formation, no gene assigned.
- KLMA 50226 folding -> r 0572 complex in the cytoplasm. r_0572_complex_formation, no gene assigned.
- KLMA 50459 folding -> r 0573 complex in the cytoplasm. r_0573_complex_formation, no gene assigned.
- KLMA 30643 folding -> r 0575 1 complex in the cytoplasm. r_0575_1_complex_formation, no gene assigned.
- KLMA 10663 folding -> r 0576 fwd complex in the cytoplasm. r_0576_fwd_complex_formation, no gene assigned.
- KLMA 10663 folding -> r 0576 rvs complex in the cytoplasm. r_0576_rvs_complex_formation, no gene assigned.
- KLMA 50229 folding -> r 0577 1 complex in the cytoplasm. r_0577_1_complex_formation, no gene assigned.
- KLMA 60464 folding -> r 0577 2 complex in the cytoplasm. r_0577_2_complex_formation, no gene assigned.
- KLMA 50229 folding -> r 0578 1 complex in the cytoplasm. r_0578_1_complex_formation, no gene assigned.
- KLMA 60464 folding -> r 0578 2 complex in the cytoplasm. r_0578_2_complex_formation, no gene assigned.
- KLMA 50229 folding -> r 0579 1 complex in the cytoplasm. r_0579_1_complex_formation, no gene assigned.
- KLMA 60464 folding -> r 0579 2 complex in the cytoplasm. r_0579_2_complex_formation, no gene assigned.
- KLMA 50229 folding -> r 0580 1 complex in the cytoplasm. r_0580_1_complex_formation, no gene assigned.
- KLMA 60464 folding -> r 0580 2 complex in the cytoplasm. r_0580_2_complex_formation, no gene assigned.
- KLMA 70249 folding -> r 0581 complex in the cytoplasm. r_0581_complex_formation, no gene assigned.
- KLMA 50565 folding -> r 0582 complex in the cytoplasm. r_0582_complex_formation, no gene assigned.
- KLMA 50304 folding -> r 0585 complex in the cytoplasm. r_0585_complex_formation, no gene assigned.
- KLMA 20734 folding -> r 0586 1 complex in the cytoplasm. r_0586_1_complex_formation, no gene assigned.
- KLMA 50019 folding -> r 0586 2 complex in the cytoplasm. r_0586_2_complex_formation, no gene assigned.
- KLMA 50019 folding -> r 0587 complex in the cytoplasm. r_0587_complex_formation, no gene assigned.
- KLMA 70123 folding -> r 0588 complex in the cytoplasm. r_0588_complex_formation, no gene assigned.
- KLMA 70281 folding -> r 0589 1 complex in the cytoplasm. r_0589_1_complex_formation, no gene assigned.
- KLMA 60286 folding -> r 0589 2 complex in the cytoplasm. r_0589_2_complex_formation, no gene assigned.
- KLMA 80178 folding -> r 0589 3 complex in the cytoplasm. r_0589_3_complex_formation, no gene assigned.
- KLMA 20665 folding -> r 0589 4 complex in the cytoplasm. r_0589_4_complex_formation, no gene assigned.
- KLMA 30556 folding -> r 0590 complex in the cytoplasm. r_0590_complex_formation, no gene assigned.
- KLMA 20153 folding -> r 0591 1 fwd complex in the cytoplasm. r_0591_1_fwd_complex_formation, no gene assigned.
- KLMA 20153 folding -> r 0591 1 rvs complex in the cytoplasm. r_0591_1_rvs_complex_formation, no gene assigned.
- KLMA 20153 folding -> r 0592 1 fwd complex in the cytoplasm. r_0592_1_fwd_complex_formation, no gene assigned.
- KLMA 20153 folding -> r 0592 1 rvs complex in the cytoplasm. r_0592_1_rvs_complex_formation, no gene assigned.
- KLMA 20304 folding -> r 0593 fwd complex in the cytoplasm. r_0593_fwd_complex_formation, no gene assigned.
- KLMA 20304 folding -> r 0593 rvs complex in the cytoplasm. r_0593_rvs_complex_formation, no gene assigned.
- KLMA 70281 folding -> r 0594 1 complex in the cytoplasm. r_0594_1_complex_formation, no gene assigned.
- KLMA 20665 folding -> r 0594 2 complex in the cytoplasm. r_0594_2_complex_formation, no gene assigned.
- KLMA 50345 folding -> r 0595 complex in the cytoplasm. r_0595_complex_formation, no gene assigned.
- KLMA 70281 folding -> r 0596 1 complex in the cytoplasm. r_0596_1_complex_formation, no gene assigned.
- KLMA 20665 folding -> r 0596 2 complex in the cytoplasm. r_0596_2_complex_formation, no gene assigned.
- KLMA 30136 folding -> r 0599 1 complex in the cytoplasm. r_0599_1_complex_formation, no gene assigned.
- KLMA 60125 folding -> r 0599 2 complex in the cytoplasm. r_0599_2_complex_formation, no gene assigned.
- KLMA 30136 folding -> r 0600 1 complex in the cytoplasm. r_0600_1_complex_formation, no gene assigned.
- KLMA 60125 folding -> r 0600 2 complex in the cytoplasm. r_0600_2_complex_formation, no gene assigned.
- KLMA 30136 folding -> r 0601 1 complex in the cytoplasm. r_0601_1_complex_formation, no gene assigned.
- KLMA 60125 folding -> r 0601 2 complex in the cytoplasm. r_0601_2_complex_formation, no gene assigned.
- KLMA 30136 folding -> r 0602 1 complex in the cytoplasm. r_0602_1_complex_formation, no gene assigned.
- KLMA 60125 folding -> r 0602 2 complex in the cytoplasm. r_0602_2_complex_formation, no gene assigned.
- KLMA 20155 folding -> r 0603 complex in the cytoplasm. r_0603_complex_formation, no gene assigned.
- KLMA 50178 folding -> r 0605 2 fwd complex in the cytoplasm. r_0605_2_fwd_complex_formation, no gene assigned.
- KLMA 50178 folding -> r 0605 2 rvs complex in the cytoplasm. r_0605_2_rvs_complex_formation, no gene assigned.
- KLMA 40198 folding -> r 0605 3 fwd complex in the cytoplasm. r_0605_3_fwd_complex_formation, no gene assigned.
- KLMA 40198 folding -> r 0605 3 rvs complex in the cytoplasm. r_0605_3_rvs_complex_formation, no gene assigned.
- KLMA 20637 folding -> r 0609 3 fwd complex in the cytoplasm. r_0609_3_fwd_complex_formation, no gene assigned.
- KLMA 20637 folding -> r 0609 3 rvs complex in the cytoplasm. r_0609_3_rvs_complex_formation, no gene assigned.
- KLMA 20304 folding -> r 0611 complex in the cytoplasm. r_0611_complex_formation, no gene assigned.
- KLMA 40342 folding -> r 0612 complex in the cytoplasm. r_0612_complex_formation, no gene assigned.
- KLMA 60078 folding -> r 0613 complex in the cytoplasm. r_0613_complex_formation, no gene assigned.
- KLMA 10781 folding -> r 0614 1 fwd complex in the cytoplasm. r_0614_1_fwd_complex_formation, no gene assigned.
- KLMA 10781 folding -> r 0614 1 rvs complex in the cytoplasm. r_0614_1_rvs_complex_formation, no gene assigned.
- KLMA 30275 folding -> r 0614 2 fwd complex in the cytoplasm. r_0614_2_fwd_complex_formation, no gene assigned.
- KLMA 30275 folding -> r 0614 2 rvs complex in the cytoplasm. r_0614_2_rvs_complex_formation, no gene assigned.
- KLMA 20305 folding -> r 0616 2 fwd complex in the cytoplasm. r_0616_2_fwd_complex_formation, no gene assigned.
- KLMA 20305 folding -> r 0616 2 rvs complex in the cytoplasm. r_0616_2_rvs_complex_formation, no gene assigned.
- KLMA 20305 folding -> r 0617 2 fwd complex in the cytoplasm. r_0617_2_fwd_complex_formation, no gene assigned.
- KLMA 20305 folding -> r 0617 2 rvs complex in the cytoplasm. r_0617_2_rvs_complex_formation, no gene assigned.
- KLMA 20354 folding -> r 0620 1 complex in the cytoplasm. r_0620_1_complex_formation, no gene assigned.
- KLMA 80406 folding -> r 0620 2 complex in the cytoplasm. r_0620_2_complex_formation, no gene assigned.
- KLMA 20288 folding -> r 0621 complex in the cytoplasm. r_0621_complex_formation, no gene assigned.
- KLMA 30491 folding -> r 0625 complex in the cytoplasm. r_0625_complex_formation, no gene assigned.
- KLMA 30477 folding -> r 0626 complex in the cytoplasm. r_0626_complex_formation, no gene assigned.
- KLMA 20086 folding -> r 0627 complex in the cytoplasm. r_0627_complex_formation, no gene assigned.
- KLMA 50503 folding -> r 0634 complex in the cytoplasm. r_0634_complex_formation, no gene assigned.
- KLMA 20046 folding -> r 0635 complex in the cytoplasm. r_0635_complex_formation, no gene assigned.
- KLMA 10781 folding -> r 0639 1 fwd complex in the cytoplasm. r_0639_1_fwd_complex_formation, no gene assigned.
- KLMA 10781 folding -> r 0639 1 rvs complex in the cytoplasm. r_0639_1_rvs_complex_formation, no gene assigned.
- KLMA 30275 folding -> r 0639 2 fwd complex in the cytoplasm. r_0639_2_fwd_complex_formation, no gene assigned.
- KLMA 30275 folding -> r 0639 2 rvs complex in the cytoplasm. r_0639_2_rvs_complex_formation, no gene assigned.
- KLMA 40102 folding -> r 0640 1 fwd complex in the cytoplasm. r_0640_1_fwd_complex_formation, no gene assigned.
- KLMA 40102 folding -> r 0640 1 rvs complex in the cytoplasm. r_0640_1_rvs_complex_formation, no gene assigned.
- KLMA 40220 folding -> r 0640 2 fwd complex in the cytoplasm. r_0640_2_fwd_complex_formation, no gene assigned.
- KLMA 40220 folding -> r 0640 2 rvs complex in the cytoplasm. r_0640_2_rvs_complex_formation, no gene assigned.
- KLMA 80306 folding -> r 0640 3 fwd complex in the cytoplasm. r_0640_3_fwd_complex_formation, no gene assigned.
- KLMA 80306 folding -> r 0640 3 rvs complex in the cytoplasm. r_0640_3_rvs_complex_formation, no gene assigned.
- KLMA 50315 folding -> r 0640 6 fwd complex in the cytoplasm. r_0640_6_fwd_complex_formation, no gene assigned.
- KLMA 50315 folding -> r 0640 6 rvs complex in the cytoplasm. r_0640_6_rvs_complex_formation, no gene assigned.
- KLMA 40102 folding -> r 0641 1 fwd complex in the cytoplasm. r_0641_1_fwd_complex_formation, no gene assigned.
- KLMA 40102 folding -> r 0641 1 rvs complex in the cytoplasm. r_0641_1_rvs_complex_formation, no gene assigned.
- KLMA 40220 folding -> r 0641 2 fwd complex in the cytoplasm. r_0641_2_fwd_complex_formation, no gene assigned.
- KLMA 40220 folding -> r 0641 2 rvs complex in the cytoplasm. r_0641_2_rvs_complex_formation, no gene assigned.
- KLMA 80306 folding -> r 0641 3 fwd complex in the cytoplasm. r_0641_3_fwd_complex_formation, no gene assigned.
- KLMA 80306 folding -> r 0641 3 rvs complex in the cytoplasm. r_0641_3_rvs_complex_formation, no gene assigned.
- KLMA 50315 folding -> r 0641 6 fwd complex in the cytoplasm. r_0641_6_fwd_complex_formation, no gene assigned.
- KLMA 50315 folding -> r 0641 6 rvs complex in the cytoplasm. r_0641_6_rvs_complex_formation, no gene assigned.
- KLMA 30449 folding -> r 0642 complex in the cytoplasm. r_0642_complex_formation, no gene assigned.
- KLMA 80406 folding -> r 0643 1 fwd complex in the cytoplasm. r_0643_1_fwd_complex_formation, no gene assigned.
- KLMA 80406 folding -> r 0643 1 rvs complex in the cytoplasm. r_0643_1_rvs_complex_formation, no gene assigned.
- KLMA 40510 folding -> r 0643 2 fwd complex in the cytoplasm. r_0643_2_fwd_complex_formation, no gene assigned.
- KLMA 40510 folding -> r 0643 2 rvs complex in the cytoplasm. r_0643_2_rvs_complex_formation, no gene assigned.
- KLMA 30557 folding -> r 0645 complex in the cytoplasm. r_0645_complex_formation, no gene assigned.
- KLMA 30687 folding -> r 0646 complex in the cytoplasm. r_0646_complex_formation, no gene assigned.
- KLMA 80050 folding -> r 0648 complex in the cytoplasm. r_0648_complex_formation, no gene assigned.
- KLMA 20354 folding -> r 0649 1 fwd complex in the cytoplasm. r_0649_1_fwd_complex_formation, no gene assigned.
- KLMA 20354 folding -> r 0649 1 rvs complex in the cytoplasm. r_0649_1_rvs_complex_formation, no gene assigned.
- KLMA 80406 folding -> r 0649 2 fwd complex in the cytoplasm. r_0649_2_fwd_complex_formation, no gene assigned.
- KLMA 80406 folding -> r 0649 2 rvs complex in the cytoplasm. r_0649_2_rvs_complex_formation, no gene assigned.
- KLMA 20153 folding -> r 0650 1 fwd complex in the cytoplasm. r_0650_1_fwd_complex_formation, no gene assigned.
- KLMA 20153 folding -> r 0650 1 rvs complex in the cytoplasm. r_0650_1_rvs_complex_formation, no gene assigned.
- KLMA 20153 folding -> r 0651 1 fwd complex in the cytoplasm. r_0651_1_fwd_complex_formation, no gene assigned.
- KLMA 20153 folding -> r 0651 1 rvs complex in the cytoplasm. r_0651_1_rvs_complex_formation, no gene assigned.
- KLMA 10677 folding -> r 0652 2 complex in the cytoplasm. r_0652_2_complex_formation, no gene assigned.
- KLMA 50076 folding -> r 0652 3 complex in the cytoplasm. r_0652_3_complex_formation, no gene assigned.
- KLMA 80348 folding -> r 0653 complex in the cytoplasm. r_0653_complex_formation, no gene assigned.
- KLMA 10677 folding -> r 0655 complex in the cytoplasm. r_0655_complex_formation, no gene assigned.
- KLMA 40510 folding -> r 0656 complex in the cytoplasm. r_0656_complex_formation, no gene assigned.
- KLMA 30225 folding -> r 0657 complex in the cytoplasm. r_0657_complex_formation, no gene assigned.
- KLMA 80294 folding -> r 0659 1 complex in the cytoplasm. r_0659_1_complex_formation, no gene assigned.
- KLMA 50519 folding -> r 0659 2 complex in the cytoplasm. r_0659_2_complex_formation, no gene assigned.
- KLMA 40301 folding -> r 0660 fwd complex in the cytoplasm. r_0660_fwd_complex_formation, no gene assigned.
- KLMA 40301 folding -> r 0660 rvs complex in the cytoplasm. r_0660_rvs_complex_formation, no gene assigned.
- KLMA 20354 folding -> r 0661 1 complex in the cytoplasm. r_0661_1_complex_formation, no gene assigned.
- KLMA 80406 folding -> r 0661 2 complex in the cytoplasm. r_0661_2_complex_formation, no gene assigned.
- KLMA 20153 folding -> r 0662 1 fwd complex in the cytoplasm. r_0662_1_fwd_complex_formation, no gene assigned.
- KLMA 20153 folding -> r 0662 1 rvs complex in the cytoplasm. r_0662_1_rvs_complex_formation, no gene assigned.
- KLMA 20153 folding -> r 0663 1 complex in the cytoplasm. r_0663_1_complex_formation, no gene assigned.
- KLMA 80294 folding -> r 0664 1 complex in the cytoplasm. r_0664_1_complex_formation, no gene assigned.
- KLMA 50519 folding -> r 0664 2 complex in the cytoplasm. r_0664_2_complex_formation, no gene assigned.
- KLMA 40510 folding -> r 0665 complex in the cytoplasm. r_0665_complex_formation, no gene assigned.
- KLMA 40510 folding -> r 0666 complex in the cytoplasm. r_0666_complex_formation, no gene assigned.
- KLMA 80348 folding -> r 0667 complex in the cytoplasm. r_0667_complex_formation, no gene assigned.
- KLMA 50452 folding -> r 0668 fwd complex in the cytoplasm. r_0668_fwd_complex_formation, no gene assigned.
- KLMA 50452 folding -> r 0668 rvs complex in the cytoplasm. r_0668_rvs_complex_formation, no gene assigned.
- KLMA 10677 folding -> r 0669 2 complex in the cytoplasm. r_0669_2_complex_formation, no gene assigned.
- KLMA 50076 folding -> r 0669 3 complex in the cytoplasm. r_0669_3_complex_formation, no gene assigned.
- KLMA 60082 folding -> r 0672 fwd complex in the cytoplasm. r_0672_fwd_complex_formation, no gene assigned.
- KLMA 60082 folding -> r 0672 rvs complex in the cytoplasm. r_0672_rvs_complex_formation, no gene assigned.
- KLMA 10705 folding -> r 0673 fwd complex in the cytoplasm. r_0673_fwd_complex_formation, no gene assigned.
- KLMA 10705 folding -> r 0673 rvs complex in the cytoplasm. r_0673_rvs_complex_formation, no gene assigned.
- KLMA 10705 folding -> r 0674 fwd complex in the cytoplasm. r_0674_fwd_complex_formation, no gene assigned.
- KLMA 10705 folding -> r 0674 rvs complex in the cytoplasm. r_0674_rvs_complex_formation, no gene assigned.
- KLMA 10705 folding -> r 0675 fwd complex in the cytoplasm. r_0675_fwd_complex_formation, no gene assigned.
- KLMA 10705 folding -> r 0675 rvs complex in the cytoplasm. r_0675_rvs_complex_formation, no gene assigned.
- KLMA 20153 folding -> r 0676 1 fwd complex in the cytoplasm. r_0676_1_fwd_complex_formation, no gene assigned.
- KLMA 20153 folding -> r 0676 1 rvs complex in the cytoplasm. r_0676_1_rvs_complex_formation, no gene assigned.
- KLMA 20637 folding -> r 0677 2 fwd complex in the cytoplasm. r_0677_2_fwd_complex_formation, no gene assigned.
- KLMA 20637 folding -> r 0677 2 rvs complex in the cytoplasm. r_0677_2_rvs_complex_formation, no gene assigned.
- KLMA 10514 folding -> r 0678 fwd complex in the cytoplasm. r_0678_fwd_complex_formation, no gene assigned.
- KLMA 10514 folding -> r 0678 rvs complex in the cytoplasm. r_0678_rvs_complex_formation, no gene assigned.
- KLMA 10514 folding -> r 0679 fwd complex in the cytoplasm. r_0679_fwd_complex_formation, no gene assigned.
- KLMA 10514 folding -> r 0679 rvs complex in the cytoplasm. r_0679_rvs_complex_formation, no gene assigned.
- KLMA 10514 folding -> r 0680 fwd complex in the cytoplasm. r_0680_fwd_complex_formation, no gene assigned.
- KLMA 10514 folding -> r 0680 rvs complex in the cytoplasm. r_0680_rvs_complex_formation, no gene assigned.
- KLMA 10514 folding -> r 0681 fwd complex in the cytoplasm. r_0681_fwd_complex_formation, no gene assigned.